One subsystem of pseudomonas_carveme (bnsb-lab-iith/NAViFluX), a genome-scale metabolic model of an organism or community that the file does not name: 126 reactions and 30 genes.
The model file names no subsystems; reactions are grouped by the subsystem or pathway that their identifiers have in BiGG, VMH, KEGG or MetaCyc, so a group may be only a fragment of its pathway.

reaction | equation | compartment | EC | gene rule | PMID
2 acyl acyl carrier protein glycerophospho glycerol acyltransferase  n C160 | 2-Acyl-sn-glycero-3-phosphoglycerol (n-C16:1) + Cis-hexadec-9-enoyl-[acyl-carrier protein] (n-C16:1) → Acyl carrier protein + Phosphatidylglycerol (dihexadec-9-enoyl, n-C16:1) | cytosol | - | NP_251957.1 | -
2 acyl acyl carrier protein glycerophospho glycerol acyltransferase  n C160 | 2-Acyl-sn-glycero-3-phosphoethanolamine (n-C16:1) + Cis-hexadec-9-enoyl-[acyl-carrier protein] (n-C16:1) → Acyl carrier protein + Phosphatidylethanolamine (dihexadec-9enoyl, n-C16:1) | cytosol | - | NP_251957.1 | -
2-acyl-glycerophospho-ethanolamine acyltransferase (n-C14:0) | 2-Acyl-sn-glycero-3-phosphoethanolamine (n-C14:0) + ATP + Tetradecanoate (n-C14:0) → AMP + Phosphatidylethanolamine (ditetradecanoyl, n-C14:0) + Diphosphate | cytosol | - | NP_251227.1 | -
2-acyl-glycerophospho-ethanolamine acyltransferase (n-C16:0) | 2-Acyl-sn-glycero-3-phosphoethanolamine (n-C16:0) + ATP + Hexadecanoate (n-C16:0) → AMP + Phosphatidylethanolamine (dihexadecanoyl, n-C16:0) + Diphosphate | cytosol | 2.3.1.40 | NP_251227.1 | -
2-acyl-glycerophospho-ethanolamine acyltransferase (n-C18:0) | 2-Acyl-sn-glycero-3-phosphoethanolamine (n-C18:0) + ATP + Octadecanoate (n-C18:0) → AMP + Phosphatidylethanolamine (dioctadecanoyl, n-C18:0) + Diphosphate | cytosol | 2.3.1.40 | NP_251227.1 | -
2-acyl-glycerophospho-ethanolamine acyltransferase (n-C18:1) | 2-Acyl-sn-glycero-3-phosphoethanolamine (n-C18:1) + ATP + Octadecenoate (n-C18:1) → AMP + Phosphatidylethanolamine (dioctadec-11-enoyl, n-C18:1) + Diphosphate | cytosol | - | NP_251227.1 | -
2-acyl-glycerophospho-glycerol acyltransferase (n-C16:0) | 2-Acyl-sn-glycero-3-phosphoglycerol (n-C16:0) + ATP + Hexadecanoate (n-C16:0) → AMP + Phosphatidylglycerol (dihexadecanoyl, n-C16:0) + Diphosphate | cytosol | - | NP_251227.1 | -
2-acyl-glycerophospho-glycerol acyltransferase (n-C18:0) | 2-Acyl-sn-glycero-3-phosphoglycerol (n-C18:0) + ATP + Octadecanoate (n-C18:0) → AMP + Phosphatidylglycerol (dioctadecanoyl, n-C18:0) + Diphosphate | cytosol | - | NP_251227.1 | -
2-acyl-glycerophospho-glycerol acyltransferase (n-C18:1) | 2-Acyl-sn-glycero-3-phosphoglycerol (n-C18:1) + ATP + Octadecenoate (n-C18:1) → AMP + Phosphatidylglycerol (dioctadec-11-enoyl, n-C18:1) + Diphosphate | cytosol | - | NP_251227.1 | -
Acyl-(acyl carrier protein):phosphate acyltransferase (C12:0) | Dodecanoyl-ACP (n-C12:0ACP) + H+ + Phosphate → Acyl carrier protein + Dodecanoly-phosphate (n-C12:0) | cytosol | - | NP_251656.1 or (NP_251656.1 and NP_251659.1) | -
Acyl-phosphate:glycerol-3-phosphate acyltransferase (C12:0) | Dodecanoly-phosphate (n-C12:0) + Glycerol 3-phosphate → 1-dodecanoyl-sn-glycerol 3-phosphate + H+ + Phosphate | cytosol | - | NP_249272.1 | -
1-tetradecanoyl-sn-glycerol 3-phosphate O-acyltransferase (n-C12:0) | 1-dodecanoyl-sn-glycerol 3-phosphate + Dodecanoyl-ACP (n-C12:0ACP) → Acyl carrier protein + 1,2-didodecanoyl-sn-glycerol 3-phosphate | cytosol | 2.3.1.51 | NP_064725.1 or NP_251227.1 | -
CDP-diacylglycerol synthetase (n-C12:0) | CTP + H+ + 1,2-didodecanoyl-sn-glycerol 3-phosphate → CDP-1,2-didodecanoylglycerol + Diphosphate | cytosol | 2.7.7.41 | NP_251226.1 or NP_252341.1 | -
Phosphatidylglycerol synthase (n-C12:0) | CDP-1,2-didodecanoylglycerol + Glycerol 3-phosphate → CMP + H+ + Phosphatidylglycerophosphate (didodecanoyl, n-C12:0) | cytosol | 2.7.8.5 | NP_251274.1 | -
Phosphatidylglycerol phosphate phosphatase (n-C14:0) | H2O + Phosphatidylglycerophosphate (didodecanoyl, n-C12:0) → Phosphatidylglycerol (didodecanoyl, n-C12:0) + Phosphate | cytosol | 3.1.3.27 | NP_252739.1 | -
Phosphatidylserine syntase (n-C12:0) | CDP-1,2-didodecanoylglycerol + L-Serine → CMP + H+ + Phosphatidylserine (didodecanoyl, n-C12:0) | cytosol | 2.7.8.8 | NP_253381.1 | -
Phosphatidylserine decarboxylase (n-C12:0) | H+ + Phosphatidylserine (didodecanoyl, n-C12:0) → CO2 + Phosphatidylethanolamine (didodecanoyl, n-C12:0) | cytosol | 4.1.1.65 | NP_253644.1 | -
Phosphatidate phosphatase (n-C12:0) | H2O + 1,2-didodecanoyl-sn-glycerol 3-phosphate → 1,2-Diacyl-sn-glycerol (didodecanoyl, n-C12:0) + Phosphate | cytosol | - | - | -
Diacylglycerol kinase (n-C12:0) | 1,2-Diacyl-sn-glycerol (didodecanoyl, n-C12:0) + ATP → ADP + H+ + 1,2-didodecanoyl-sn-glycerol 3-phosphate | cytosol | - | NP_252293.1 | -
Acylphosphatase (C12:0) | Dodecanoly-phosphate (n-C12:0) + H2O → Dodecanoate (n-C12:0) + 2 H+ + Phosphate | cytosol | - | NP_249645.1 | -
2-acyl-glycerophospho-ethanolamine acyltransferase (n-C12:0) | 2-Acyl-sn-glycero-3-phosphoethanolamine (n-C12:0) + ATP + Dodecanoate (n-C12:0) → AMP + Phosphatidylethanolamine (didodecanoyl, n-C12:0) + Diphosphate | cytosol | - | NP_251227.1 | -
2-acyl-glycerophospho-glycerol acyltransferase (n-C12:0) | 2-Acyl-sn-glycero-3-phosphoglycerol (n-C12:0) + ATP + Dodecanoate (n-C12:0) → AMP + Phosphatidylglycerol (didodecanoyl, n-C12:0) + Diphosphate | cytosol | - | NP_251227.1 | -
Acyl-(acyl carrier protein):phosphate acyltransferase (C14:1) | H+ + Phosphate + Cis-tetradec-7-enoyl-[acyl-carrier protein] (n-C14:1) → Acyl carrier protein + Tetradecanoyl-phosphate (n-C14:1) | cytosol | - | NP_251656.1 or (NP_251656.1 and NP_251659.1) | -
Acyl-phosphate:glycerol-3-phosphate acyltransferase (C14:1) | Glycerol 3-phosphate + Tetradecanoyl-phosphate (n-C14:1) → 1-tetradec-7-enoyl-sn-glycerol 3-phosphate + H+ + Phosphate | cytosol | - | NP_249272.1 | -
1-tetradec-7-enoyl-sn-glycerol 3-phosphate O-acyltransferase (n-C14:1) | 1-tetradec-7-enoyl-sn-glycerol 3-phosphate + Cis-tetradec-7-enoyl-[acyl-carrier protein] (n-C14:1) → Acyl carrier protein + 1,2-ditetradec-7-enoyl-sn-glycerol 3-phosphate | cytosol | 2.3.1.51 | NP_064725.1 or NP_251227.1 | -
CDP-diacylglycerol synthetase (n-C14:1) | CTP + H+ + 1,2-ditetradec-7-enoyl-sn-glycerol 3-phosphate → CDP-1,2-ditetradec-7-enoylglycerol + Diphosphate | cytosol | 2.7.7.41 | NP_251226.1 or NP_252341.1 | -
Phosphatidylglycerol synthase (n-C14:1) | CDP-1,2-ditetradec-7-enoylglycerol + Glycerol 3-phosphate → CMP + H+ + Phosphatidylglycerophosphate (ditetradec-7-enoyl, n-C14:1) | cytosol | - | NP_251274.1 | -
Phosphatidylglycerol phosphate phosphatase (n-C14:1) | H2O + Phosphatidylglycerophosphate (ditetradec-7-enoyl, n-C14:1) → Phosphatidylglycerol (ditetradec-7-enoyl, n-C14:1) + Phosphate | cytosol | - | NP_252739.1 | -
Phosphatidylserine syntase (n-C14:1) | CDP-1,2-ditetradec-7-enoylglycerol + L-Serine → CMP + H+ + Phosphatidylserine (ditetradec-7-enoyl, n-C14:1) | cytosol | - | NP_253381.1 | -
Phosphatidylserine decarboxylase (n-C14:1) | H+ + Phosphatidylserine (ditetradec-7-enoyl, n-C14:1) → CO2 + Phosphatidylethanolamine (ditetradec-7-enoyl, n-C14:1) | cytosol | - | NP_253644.1 | -
Acylphosphatase (C14:1) | H2O + Tetradecanoyl-phosphate (n-C14:1) → 2 H+ + Phosphate + Tetradecenoate (n-C14:1) | cytosol | - | NP_249645.1 | -
2-acyl-glycerophospho-ethanolamine acyltransferase (n-C14:1) | 2-Acyl-sn-glycero-3-phosphoethanolamine (n-C14:1) + ATP + Tetradecenoate (n-C14:1) → AMP + Phosphatidylethanolamine (ditetradec-7-enoyl, n-C14:1) + Diphosphate | cytosol | - | NP_251227.1 | -
2-acyl-glycerophospho-glycerol acyltransferase (n-C14:1) | 2-Acyl-sn-glycero-3-phosphoglycerol (n-C14:1) + ATP + Tetradecenoate (n-C14:1) → AMP + Phosphatidylglycerol (ditetradec-7-enoyl, n-C14:1) + Diphosphate | cytosol | - | NP_251227.1 | -
Acyl-(acyl carrier protein):phosphate acyltransferase (C16:1) | H+ + Cis-hexadec-9-enoyl-[acyl-carrier protein] (n-C16:1) + Phosphate → Acyl carrier protein + Hexadecanoyl-phosphate (n-C16:1) | cytosol | - | NP_251656.1 or (NP_251656.1 and NP_251659.1) | -
Acyl-phosphate:glycerol-3-phosphate acyltransferase (C16:1) | Glycerol 3-phosphate + Hexadecanoyl-phosphate (n-C16:1) → 1-hexadec-9-enoyl-sn-glycerol 3-phosphate + H+ + Phosphate | cytosol | - | NP_249272.1 | -
1-hexadec-7-enoyl-sn-glycerol 3-phosphate O-acyltransferase (n-C16:1) | 1-hexadec-9-enoyl-sn-glycerol 3-phosphate + Cis-hexadec-9-enoyl-[acyl-carrier protein] (n-C16:1) → Acyl carrier protein + 1,2-dihexadec-9-enoyl-sn-glycerol 3-phosphate | cytosol | 2.3.1.51 | NP_064725.1 or NP_251227.1 | -
CDP-diacylglycerol synthetase (n-C16:1) | CTP + H+ + 1,2-dihexadec-9-enoyl-sn-glycerol 3-phosphate → CDP-1,2-dihexadec-9-enoylglycerol + Diphosphate | cytosol | 2.7.7.41 | NP_251226.1 or NP_252341.1 | -
Phosphatidylglycerol synthase (n-C16:1) | CDP-1,2-dihexadec-9-enoylglycerol + Glycerol 3-phosphate → CMP + H+ + Phosphatidylglycerophosphate (dihexadec-9-enoyl, n-C16:1) | cytosol | 2.7.8.5 | NP_251274.1 | -
Phosphatidylglycerol phosphate phosphatase (n-C16:1) | H2O + Phosphatidylglycerophosphate (dihexadec-9-enoyl, n-C16:1) → Phosphatidylglycerol (dihexadec-9-enoyl, n-C16:1) + Phosphate | cytosol | 3.1.3.27 | NP_252739.1 | -
Phosphatidylserine syntase (n-C16:1) | CDP-1,2-dihexadec-9-enoylglycerol + L-Serine → CMP + H+ + Phosphatidylserine (dihexadec-9-enoyl, n-C16:1) | cytosol | 2.7.8.8 | NP_253381.1 | -
Phosphatidylserine decarboxylase (n-C16:1) | H+ + Phosphatidylserine (dihexadec-9-enoyl, n-C16:1) → CO2 + Phosphatidylethanolamine (dihexadec-9enoyl, n-C16:1) | cytosol | 4.1.1.65 | NP_253644.1 | -
Acylphosphatase (C16:1) | H2O + Hexadecanoyl-phosphate (n-C16:1) → 2 H+ + Hexadecenoate (n-C16:1) + Phosphate | cytosol | - | NP_249645.1 | -
2-acyl-glycerophospho-ethanolamine acyltransferase (n-C16:1) | 2-Acyl-sn-glycero-3-phosphoethanolamine (n-C16:1) + ATP + Hexadecenoate (n-C16:1) → AMP + Phosphatidylethanolamine (dihexadec-9enoyl, n-C16:1) + Diphosphate | cytosol | - | NP_251227.1 | -
2-acyl-glycerophospho-glycerol acyltransferase (n-C16:1) | 2-Acyl-sn-glycero-3-phosphoglycerol (n-C16:1) + ATP + Hexadecenoate (n-C16:1) → AMP + Phosphatidylglycerol (dihexadec-9-enoyl, n-C16:1) + Diphosphate | cytosol | - | NP_251227.1 | -
Diacylglycerol kinase (n-C14:0) | 1,2-Diacyl-sn-glycerol (ditetradecanoyl, n-C14:0) + ATP → ADP + H+ + 1,2-ditetradecanoyl-sn-glycerol 3-phosphate | cytosol | - | NP_252293.1 | -
CDP-diacylglycerol synthetase (n-C14:0) | CTP + H+ + 1,2-ditetradecanoyl-sn-glycerol 3-phosphate → CDP-1,2-ditetradecanoylglycerol + Diphosphate | cytosol | 2.7.7.41 | NP_251226.1 or NP_252341.1 | -
Phosphatidylglycerol synthase (n-C14:0) | CDP-1,2-ditetradecanoylglycerol + Glycerol 3-phosphate → CMP + H+ + Phosphatidylglycerophosphate (ditetradecanoyl, n-C14:0) | cytosol | - | NP_251274.1 | -
Phosphatidylglycerol phosphate phosphatase (n-C14:0) | H2O + Phosphatidylglycerophosphate (ditetradecanoyl, n-C14:0) → Phosphatidylglycerol (ditetradecanoyl, n-C14:0) + Phosphate | cytosol | - | NP_252739.1 | -
Diacylglycerol kinase (n-C14:1) | 1,2-Diacyl-sn-glycerol (ditetradec-7-enoyl, n-C14:1) + ATP → ADP + H+ + 1,2-ditetradec-7-enoyl-sn-glycerol 3-phosphate | cytosol | - | NP_252293.1 | -
Diacylglycerol kinase (n-C16:0) | 1,2-Diacyl-sn-glycerol (dihexadecanoyl, n-C16:0) + ATP → ADP + H+ + 1,2-dihexadecanoyl-sn-glycerol 3-phosphate | cytosol | 2.7.1.107 | NP_251713.1 or NP_252293.1 | -
CDP-diacylglycerol synthetase (n-C16:0) | CTP + H+ + 1,2-dihexadecanoyl-sn-glycerol 3-phosphate → CDP-1,2-dihexadecanoylglycerol + Diphosphate | cytosol | 2.7.7.41 | NP_251226.1 or NP_252341.1 | -
CDPPT160 | CDP-1,2-dihexadecanoylglycerol + Myo-Inositol → CMP + H+ + Phosphatidyl 1D myo inositol | cytosol | - | - | -
Phosphatidylglycerol synthase (n-C16:0) | CDP-1,2-dihexadecanoylglycerol + Glycerol 3-phosphate → CMP + H+ + Phosphatidylglycerophosphate (dihexadecanoyl, n-C16:0) | cytosol | 2.7.8.5 | NP_251274.1 | -
Phosphatidylglycerol phosphate phosphatase (n-C16:0) | H2O + Phosphatidylglycerophosphate (dihexadecanoyl, n-C16:0) → Phosphatidylglycerol (dihexadecanoyl, n-C16:0) + Phosphate | cytosol | 3.1.3.27 | NP_248880.1 or NP_252739.1 | -
Diacylglycerol kinase (n-C16:1) | 1,2-Diacyl-sn-glycerol (dihexadec-9-enoyl, n-C16:1) + ATP → ADP + H+ + 1,2-dihexadec-9-enoyl-sn-glycerol 3-phosphate | cytosol | - | NP_252293.1 | -
Diacylglycerol kinase (n-C18:0) | 1,2-Diacyl-sn-glycerol (dioctadecanoyl, n-C18:0) + ATP → ADP + H+ + 1,2-dioctadecanoyl-sn-glycerol 3-phosphate | cytosol | - | NP_252293.1 | -
CDP-diacylglycerol synthetase (n-C18:0) | CTP + H+ + 1,2-dioctadecanoyl-sn-glycerol 3-phosphate → CDP-1,2-dioctadecanoylglycerol + Diphosphate | cytosol | 2.7.7.41 | NP_251226.1 or NP_252341.1 | -
Phosphatidylglycerol synthase (n-C18:0) | CDP-1,2-dioctadecanoylglycerol + Glycerol 3-phosphate → CMP + H+ + Phosphatidylglycerophosphate (dioctadecanoyl, n-C18:0) | cytosol | 2.7.8.5 | NP_251274.1 | -
Phosphatidylglycerol phosphate phosphatase (n-C18:0) | H2O + Phosphatidylglycerophosphate (dioctadecanoyl, n-C18:0) → Phosphatidylglycerol (dioctadecanoyl, n-C18:0) + Phosphate | cytosol | 3.1.3.27 | NP_252739.1 | -
Diacylglycerol kinase (n-C18:1) | 1,2-Diacyl-sn-glycerol (dioctadec-11-enoyl, n-C18:1) + ATP → ADP + H+ + 1,2-dioctadec-11-enoyl-sn-glycerol 3-phosphate | cytosol | - | NP_252293.1 | -
CDP-diacylglycerol synthetase (n-C18:1) | CTP + H+ + 1,2-dioctadec-11-enoyl-sn-glycerol 3-phosphate → CDP-1,2-dioctadec-11-enoylglycerol + Diphosphate | cytosol | 2.7.7.41 | NP_251226.1 or NP_252341.1 | -
Phosphatidylglycerol synthase (n-C18:1) | CDP-1,2-dioctadec-11-enoylglycerol + Glycerol 3-phosphate → CMP + H+ + Phosphatidylglycerophosphate (dioctadec-11-enoyl, n-C18:1) | cytosol | 2.7.8.5 | NP_251274.1 | -
Phosphatidylglycerol phosphate phosphatase (n-C18:1) | H2O + Phosphatidylglycerophosphate (dioctadec-11-enoyl, n-C18:1) → Phosphatidylglycerol (dioctadec-11-enoyl, n-C18:1) + Phosphate | cytosol | 3.1.3.27 | NP_252739.1 | -
Glycerophosphodiester phosphodiesterase (Glycerophosphocholine) | Sn-Glycero-3-phosphocholine + H2O → Choline + Glycerol 3-phosphate + H+ | cytosol | 3.1.4.2, 3.1.4.46 | NP_249038.1 or NP_251042.1 | -
Choline kinase | ATP + Choline → ADP + Choline phosphate + H+ | cytosol | 2.7.1.32 | NP_252808.1 | -
Choline phosphate phosphatase | Choline phosphate + H2O → Choline + Phosphate | cytosol | 3.1.3.75 | NP_253979.1 | -
Glycerol-3-phosphate acyltransferase (C12:0) | Dodecanoyl-ACP (n-C12:0ACP) + Glycerol 3-phosphate → 1-dodecanoyl-sn-glycerol 3-phosphate + Acyl carrier protein | cytosol | 2.3.1.15 | NP_251656.1 or NP_252363.1 | -
Glycerol-3-phosphate acyltransferase (C14:1) | Glycerol 3-phosphate + Cis-tetradec-7-enoyl-[acyl-carrier protein] (n-C14:1) → 1-tetradec-7-enoyl-sn-glycerol 3-phosphate + Acyl carrier protein | cytosol | 2.3.1.15 | NP_251656.1 or NP_252363.1 | -
Glycerol-3-phosphate acyltransferase (C16:1) | Glycerol 3-phosphate + Cis-hexadec-9-enoyl-[acyl-carrier protein] (n-C16:1) → 1-hexadec-9-enoyl-sn-glycerol 3-phosphate + Acyl carrier protein | cytosol | 2.3.1.15 | NP_251656.1 or NP_252363.1 | -
Glycerol 3 phosphate dehydrogenase  NAD | Dihydroxyacetone phosphate + H+ + Nicotinamide adenine dinucleotide - reduced ⇌ Glycerol 3-phosphate + Nicotinamide adenine dinucleotide | cytosol | 1.1.1.8, 1.1.1.94 | NP_250180.1 | -
Glycerol 3 phosphate dehydrogenase  menaquinone 7 | Glycerol 3-phosphate + Menaquinone 7 → Dihydroxyacetone phosphate + Menaquinol 7 | cytosol | - | NP_251715.1 | -
Glycerophosphodiester phosphodiesterase (Glycerophosphoinositol) | Sn-Glycero-3-phospho-1-inositol + H2O → Glycerol 3-phosphate + H+ + Myo-Inositol | cytosol | 3.1.4.44 | NP_251042.1 | -
Lysophospholipase L2 (2-acylglycerophosphotidate, n-C14:1) | 2-tetradec-7-enoyl-sn-glycerol 3-phosphate + H2O → Glycerol 3-phosphate + 2 H+ + Tetradecenoate (n-C14:1) | cytosol | 3.1.1.5 | NP_249930.1 | -
Lysophospholipase L2 (2-acylglycerophosphotidate, n-C16:1) | 2-hexadec-9-enoyl-sn-glycerol 3-phosphate + H2O → Glycerol 3-phosphate + 2 H+ + Hexadecenoate (n-C16:1) | cytosol | - | NP_249930.1 | -
Lysophospholipase L2 (2-acylglycerophosphoethanolamine, n-C12:0) | 2-Acyl-sn-glycero-3-phosphoethanolamine (n-C12:0) + H2O → Dodecanoate (n-C12:0) + Sn-Glycero-3-phosphoethanolamine + H+ | cytosol | - | NP_249930.1 | -
Glycerophosphodiester phosphodiesterase (Glycerophosphoethanolamine) | Sn-Glycero-3-phosphoethanolamine + H2O → Ethanolamine + Glycerol 3-phosphate + H+ | cytosol | 3.1.4.2, 3.1.4.46 | NP_249038.1 or NP_251042.1 or NP_251680.1 or NP_253480.1 | -
Lysophospholipase L2 (2-acylglycerophosphoethanolamine, n-C14:1) | 2-Acyl-sn-glycero-3-phosphoethanolamine (n-C14:1) + H2O → Sn-Glycero-3-phosphoethanolamine + H+ + Tetradecenoate (n-C14:1) | cytosol | - | NP_249930.1 | -
Lysophospholipase L2 (2-acylglycerophosphoethanolamine, n-C16:1) | 2-Acyl-sn-glycero-3-phosphoethanolamine (n-C16:1) + H2O → Sn-Glycero-3-phosphoethanolamine + H+ + Hexadecenoate (n-C16:1) | cytosol | - | NP_249930.1 | -
Lysophospholipase L2 (2-acylglycerophosphoglycerol, n-C12:0) | 2-Acyl-sn-glycero-3-phosphoglycerol (n-C12:0) + H2O → Dodecanoate (n-C12:0) + Glycerophosphoglycerol + H+ | cytosol | - | NP_249930.1 | -
Glycerophosphodiester phosphodiesterase (Glycerophosphoglycerol) | Glycerophosphoglycerol + H2O → Glycerol 3-phosphate + Glycerol + H+ | cytosol | 3.1.4.46 | NP_251042.1 or NP_251680.1 | -
Lysophospholipase L2 (2-acylglycerophosphoglycerol, n-C14:1) | 2-Acyl-sn-glycero-3-phosphoglycerol (n-C14:1) + H2O → Glycerophosphoglycerol + H+ + Tetradecenoate (n-C14:1) | cytosol | - | NP_249930.1 | -
Lysophospholipase L2 (2-acylglycerophosphoglycerol, n-C16:1) | 2-Acyl-sn-glycero-3-phosphoglycerol (n-C16:1) + H2O → Glycerophosphoglycerol + H+ + Hexadecenoate (n-C16:1) | cytosol | - | NP_249930.1 | -
Phosphatidylglycerol phosphate phosphatase (periplasm, n-C14:0) | H2O + Phosphatidylglycerophosphate (didodecanoyl, n-C12:0) → Phosphatidylglycerol (didodecanoyl, n-C12:0) + Phosphate | periplasm | 3.1.3.27 | NP_252739.1 | -
Cardiolipin synthase (periplasmic, n-C12:0) | 2 Phosphatidylglycerol (didodecanoyl, n-C12:0) ⇌ Cardiolipin (tetradodecanoyl, n-C12:0) + Glycerol | periplasm | - | NP_250845.1 or NP_253029.1 or NP_253997.1 or NP_254081.1 | -
Cardiolipin hydrolase (periplasm, n-C12:0) | Cardiolipin (tetradodecanoyl, n-C12:0) + H2O → H+ + 1,2-didodecanoyl-sn-glycerol 3-phosphate + Phosphatidylglycerol (didodecanoyl, n-C12:0) | periplasm | - | - | -
Phospholipase A2 (phosphatidate, n-C12:0) (periplasm) | H2O + 1,2-didodecanoyl-sn-glycerol 3-phosphate → 1-dodecanoyl-sn-glycerol 3-phosphate + Dodecanoate (n-C12:0) + H+ | periplasm | 3.1.1.4 | - | -
Lysophospholipase L1 (2-acylglycerophosphotidate, n-C12:0) (periplasm) | 1-dodecanoyl-sn-glycerol 3-phosphate + H2O → Dodecanoate (n-C12:0) + Glycerol 3-phosphate + H+ | periplasm | 3.1.1.5 | - | -
Phospholipase A1 (phosphatidylglycerol, n-C12:0) (periplasm) | H2O + Phosphatidylglycerol (didodecanoyl, n-C12:0) → 2-Acyl-sn-glycero-3-phosphoglycerol (n-C12:0) + Dodecanoate (n-C12:0) + H+ | periplasm | - | - | -
Cardiolipin synthase (periplasmic, n-C14:0) | 2 Phosphatidylglycerol (ditetradecanoyl, n-C14:0) ⇌ Cardiolipin (tetratetradecanoyl, n-C14:0) + Glycerol | periplasm | - | NP_250845.1 or NP_253029.1 or NP_253997.1 or NP_254081.1 | -
Cardiolipin hydrolase (periplasm, n-C14:0) | Cardiolipin (tetratetradecanoyl, n-C14:0) + H2O → H+ + 1,2-ditetradecanoyl-sn-glycerol 3-phosphate + Phosphatidylglycerol (ditetradecanoyl, n-C14:0) | periplasm | - | - | -
Phosphatidate phosphatase (periplasmic, n-C14:0) | H2O + 1,2-ditetradecanoyl-sn-glycerol 3-phosphate → 1,2-Diacyl-sn-glycerol (ditetradecanoyl, n-C14:0) + Phosphate | periplasm | - | - | -
Cardiolipin synthase (periplasmic, n-C14:1) | 2 Phosphatidylglycerol (ditetradec-7-enoyl, n-C14:1) ⇌ Cardiolipin (tetratetradec-7-enoyl, n-C14:1) + Glycerol | periplasm | - | NP_250845.1 or NP_253029.1 or NP_253997.1 or NP_254081.1 | -
Cardiolipin hydrolase (periplasm, n-C14:1) | Cardiolipin (tetratetradec-7-enoyl, n-C14:1) + H2O → H+ + 1,2-ditetradec-7-enoyl-sn-glycerol 3-phosphate + Phosphatidylglycerol (ditetradec-7-enoyl, n-C14:1) | periplasm | - | - | -
Phosphatidate phosphatase (periplasmic, n-C14:1) | H2O + 1,2-ditetradec-7-enoyl-sn-glycerol 3-phosphate → 1,2-Diacyl-sn-glycerol (ditetradec-7-enoyl, n-C14:1) + Phosphate | periplasm | - | - | -
Phospholipase A1 (phosphatidate, n-C14:1) (periplasm) | H2O + 1,2-ditetradec-7-enoyl-sn-glycerol 3-phosphate → 2-tetradec-7-enoyl-sn-glycerol 3-phosphate + Tetradecenoate (n-C14:1) | periplasm | 3.1.1.32 | - | -
Phospholipase A1 (phosphatidylglycerol, n-C14:1) (periplasm) | H2O + Phosphatidylglycerol (ditetradec-7-enoyl, n-C14:1) → 2-Acyl-sn-glycero-3-phosphoglycerol (n-C14:1) + H+ + Tetradecenoate (n-C14:1) | periplasm | - | - | -
Cardiolipin synthase (periplasmic, n-C16:0) | 2 Phosphatidylglycerol (dihexadecanoyl, n-C16:0) ⇌ Cardiolipin (tetrahexadecanoyl, n-C16:0) + Glycerol | periplasm | - | NP_250845.1 or NP_253029.1 or NP_253997.1 or NP_254081.1 | -
Cardiolipin hydrolase (periplasm, n-C16:0) | Cardiolipin (tetrahexadecanoyl, n-C16:0) + H2O → H+ + 1,2-dihexadecanoyl-sn-glycerol 3-phosphate + Phosphatidylglycerol (dihexadecanoyl, n-C16:0) | periplasm | - | - | -
Phosphatidate phosphatase (periplasmic, n-C16:0) | H2O + 1,2-dihexadecanoyl-sn-glycerol 3-phosphate → 1,2-Diacyl-sn-glycerol (dihexadecanoyl, n-C16:0) + Phosphate | periplasm | 3.1.3.4 | - | -
Phospholipase A1 (phosphatidylglycerol, n-C16:0) (periplasm) | H2O + Phosphatidylglycerol (dihexadecanoyl, n-C16:0) → 2-Acyl-sn-glycero-3-phosphoglycerol (n-C16:0) + H+ + Hexadecanoate (n-C16:0) | periplasm | - | - | -
Cardiolipin synthase (periplasmic, n-C16:1) | 2 Phosphatidylglycerol (dihexadec-9-enoyl, n-C16:1) ⇌ Cardiolipin (tetrahexadec-9-enoyl, n-C16:1) + Glycerol | periplasm | - | NP_250845.1 or NP_253029.1 or NP_253997.1 or NP_254081.1 | -
Cardiolipin hydrolase (periplasm, n-C16:1) | Cardiolipin (tetrahexadec-9-enoyl, n-C16:1) + H2O → H+ + 1,2-dihexadec-9-enoyl-sn-glycerol 3-phosphate + Phosphatidylglycerol (dihexadec-9-enoyl, n-C16:1) | periplasm | - | - | -
Phosphatidate phosphatase (periplasmic, n-C16:1) | H2O + 1,2-dihexadec-9-enoyl-sn-glycerol 3-phosphate → 1,2-Diacyl-sn-glycerol (dihexadec-9-enoyl, n-C16:1) + Phosphate | periplasm | - | - | -
Phospholipase A1 (phosphatidate, n-C16:1) (periplasm) | H2O + 1,2-dihexadec-9-enoyl-sn-glycerol 3-phosphate → 2-hexadec-9-enoyl-sn-glycerol 3-phosphate + Hexadecenoate (n-C16:1) | periplasm | - | - | -
Phospholipase A1 (phosphatidylglycerol, n-C16:1) (periplasm) | H2O + Phosphatidylglycerol (dihexadec-9-enoyl, n-C16:1) → 2-Acyl-sn-glycero-3-phosphoglycerol (n-C16:1) + H+ + Hexadecenoate (n-C16:1) | periplasm | - | - | -
Cardiolipin synthase (periplasmic, n-C18:0) | 2 Phosphatidylglycerol (dioctadecanoyl, n-C18:0) ⇌ Cardiolipin (tetraoctadecanoyl, n-C18:0) + Glycerol | periplasm | - | NP_250845.1 or NP_253029.1 or NP_253997.1 or NP_254081.1 | -
Cardiolipin hydrolase (periplasm, n-C18:0) | Cardiolipin (tetraoctadecanoyl, n-C18:0) + H2O → H+ + 1,2-dioctadecanoyl-sn-glycerol 3-phosphate + Phosphatidylglycerol (dioctadecanoyl, n-C18:0) | periplasm | - | - | -
Phosphatidate phosphatase (periplasmic, n-C18:0) | H2O + 1,2-dioctadecanoyl-sn-glycerol 3-phosphate → 1,2-Diacyl-sn-glycerol (dioctadecanoyl, n-C18:0) + Phosphate | periplasm | - | - | -
Phospholipase A1 (phosphatidylglycerol, n-C18:0) (periplasm) | H2O + Phosphatidylglycerol (dioctadecanoyl, n-C18:0) → 2-Acyl-sn-glycero-3-phosphoglycerol (n-C18:0) + H+ + Octadecanoate (n-C18:0) | periplasm | - | - | -
Cardiolipin synthase (periplasmic, n-C18:1) | 2 Phosphatidylglycerol (dioctadec-11-enoyl, n-C18:1) ⇌ Cardiolipin (tetraoctadec-11-enoyl, n-C18:1) + Glycerol | periplasm | - | NP_250845.1 or NP_253029.1 or NP_253997.1 or NP_254081.1 | -
Cardiolipin hydrolase (periplasm, n-C18:1) | Cardiolipin (tetraoctadec-11-enoyl, n-C18:1) + H2O → H+ + 1,2-dioctadec-11-enoyl-sn-glycerol 3-phosphate + Phosphatidylglycerol (dioctadec-11-enoyl, n-C18:1) | periplasm | - | - | -
Phosphatidate phosphatase (periplasmic, n-C18:1) | H2O + 1,2-dioctadec-11-enoyl-sn-glycerol 3-phosphate → 1,2-Diacyl-sn-glycerol (dioctadec-11-enoyl, n-C18:1) + Phosphate | periplasm | - | - | -
Phospholipase A1 (phosphatidylglycerol, n-C18:1) (periplasm) | H2O + Phosphatidylglycerol (dioctadec-11-enoyl, n-C18:1) → 2-Acyl-sn-glycero-3-phosphoglycerol (n-C18:1) + H+ + Octadecenoate (n-C18:1) | periplasm | - | - | -
Phosphatidylglycerol phosphate phosphatase (periplasm, n-C14:0) | H2O + Phosphatidylglycerophosphate (ditetradecanoyl, n-C14:0) → Phosphatidylglycerol (ditetradecanoyl, n-C14:0) + Phosphate | periplasm | - | NP_252739.1 | -
Phosphatidylglycerol phosphate phosphatase (periplasm, n-C14:1) | H2O + Phosphatidylglycerophosphate (ditetradec-7-enoyl, n-C14:1) → Phosphatidylglycerol (ditetradec-7-enoyl, n-C14:1) + Phosphate | periplasm | - | NP_252739.1 | -
Phosphatidylglycerol phosphate phosphatase (periplasm, n-C16:0) | H2O + Phosphatidylglycerophosphate (dihexadecanoyl, n-C16:0) → Phosphatidylglycerol (dihexadecanoyl, n-C16:0) + Phosphate | periplasm | 3.1.3.27 | NP_252739.1 | -
Phosphatidylglycerol phosphate phosphatase (periplasm, n-C16:1) | H2O + Phosphatidylglycerophosphate (dihexadec-9-enoyl, n-C16:1) → Phosphatidylglycerol (dihexadec-9-enoyl, n-C16:1) + Phosphate | periplasm | 3.1.3.27 | NP_252739.1 | -
Phosphatidylglycerol phosphate phosphatase (periplasm, n-C18:0) | H2O + Phosphatidylglycerophosphate (dioctadecanoyl, n-C18:0) → Phosphatidylglycerol (dioctadecanoyl, n-C18:0) + Phosphate | periplasm | 3.1.3.27 | NP_252739.1 | -
Phosphatidylglycerol phosphate phosphatase (periplasm, n-C18:1) | H2O + Phosphatidylglycerophosphate (dioctadec-11-enoyl, n-C18:1) → Phosphatidylglycerol (dioctadec-11-enoyl, n-C18:1) + Phosphate | periplasm | 3.1.3.27 | NP_252739.1 | -
Phospholipase A1 (phosphatidylethanolamine, n-C12:0) (periplasm) | H2O + Phosphatidylethanolamine (didodecanoyl, n-C12:0) → 2-Acyl-sn-glycero-3-phosphoethanolamine (n-C12:0) + Dodecanoate (n-C12:0) + H+ | periplasm | - | - | -
Phospholipase A1 (phosphatidylethanolamine, n-C14:0) (periplasm) | H2O + Phosphatidylethanolamine (ditetradecanoyl, n-C14:0) → 2-Acyl-sn-glycero-3-phosphoethanolamine (n-C14:0) + H+ + Tetradecanoate (n-C14:0) | periplasm | - | - | -
Phospholipase A1 (phosphatidylethanolamine, n-C14:1) (periplasm) | H2O + Phosphatidylethanolamine (ditetradec-7-enoyl, n-C14:1) → 2-Acyl-sn-glycero-3-phosphoethanolamine (n-C14:1) + H+ + Tetradecenoate (n-C14:1) | periplasm | - | - | -
Phospholipase A1 (phosphatidylethanolamine, n-C16:0) (periplasm) | H2O + Phosphatidylethanolamine (dihexadecanoyl, n-C16:0) → 2-Acyl-sn-glycero-3-phosphoethanolamine (n-C16:0) + H+ + Hexadecanoate (n-C16:0) | periplasm | 3.1.1.32 | - | -
Phospholipase A1 (phosphatidylethanolamine, n-C16:1) (periplasm) | H2O + Phosphatidylethanolamine (dihexadec-9enoyl, n-C16:1) → 2-Acyl-sn-glycero-3-phosphoethanolamine (n-C16:1) + H+ + Hexadecenoate (n-C16:1) | periplasm | - | - | -
Phospholipase A1 (phosphatidylethanolamine, n-C18:0) (periplasm) | H2O + Phosphatidylethanolamine (dioctadecanoyl, n-C18:0) → 2-Acyl-sn-glycero-3-phosphoethanolamine (n-C18:0) + H+ + Octadecanoate (n-C18:0) | periplasm | 3.1.1.32 | - | -
Phospholipase A1  phosphatidylethanolamine  n C181   periplasm | H2O + Phosphatidylethanolamine (dioctadec-11-enoyl, n-C18:1) → 2-Acyl-sn-glycero-3-phosphoethanolamine (n-C18:1) + H+ + Vaccenic acid | periplasm | - | - | -

Genes: NP_251957.1, NP_251227.1, NP_251656.1, NP_251659.1, NP_064725.1, NP_249272.1, NP_249645.1, NP_253979.1, NP_252808.1, NP_250845.1, NP_253029.1, NP_253997.1, NP_254081.1, NP_252293.1, NP_251713.1, NP_251226.1, NP_252341.1, NP_252363.1, NP_250180.1, NP_251715.1, NP_249038.1, NP_251042.1, NP_251680.1, NP_253480.1, NP_249930.1, NP_252739.1, NP_248880.1, NP_251274.1, NP_253644.1, NP_253381.1

Subsystem: Glycerophospholipid metabolism